A KEGG organism pathway
Organism: Acholeplasma laidlawii (Prokaryotes > Bacteria > Mycoplasmatota > Acholeplasma) (part 3 of 3)
Genes are placed on KEGG's reference pathway by orthology. The organism may not use every step.

## Further reactions
- CMP <=> Cytidine. GTP + Cytidine <=> GDP + CMP (R00517, EC 2.7.1.48). Catalysed by uridine kinase: ACL_0381, udk.
- CMP <=> Cytidine. dATP + Cytidine <=> dADP + CMP (R01548). Catalysed by uridine kinase: ACL_0381, udk.
- CMP <=> Cytidine. dGTP + Cytidine <=> dGDP + CMP (R02091). Catalysed by uridine kinase: ACL_0381, udk.
- CMP <=> Cytidine. dCTP + Cytidine <=> dCDP + CMP (R02371). Catalysed by uridine kinase: ACL_0381, udk.
- CMP <=> Cytidine. dUTP + Cytidine <=> dUDP + CMP (R02372). Catalysed by uridine kinase: ACL_0381, udk.
- CDP <=> CMP. ATP + CMP <=> ADP + CDP (R00512, EC 2.7.4.25). Catalysed by CMP/dCMP kinase: cmk (ACL_0876).
- dUDP <=> dUMP. ATP + dUMP <=> ADP + dUDP (R02098, EC 2.7.4.9). Catalysed by dTMP kinase: tmk.
- dUMP <=> dCMP. dCMP + H2O <=> dUMP + Ammonia (R01663, EC 3.5.4.12). Catalysed by dCMP deaminase: comEB (ACL_0821).
- dUTP <=> UTP. UTP + Formate <=> dUTP + CO2 + H2O (R11635, EC 1.1.98.6). Catalysed by ribonucleoside-triphosphate reductase (formate): nrdD.
- CTP <=> dCTP. CTP + Formate <=> dCTP + CO2 + H2O (R11636, EC 1.1.98.6). Catalysed by ribonucleoside-triphosphate reductase (formate): nrdD.
- L-Serine <=> 5,10-Methylenetetrahydromethanopterin. L-Serine + 5,6,7,8-Tetrahydromethanopterin <=> 5,10-Methylenetetrahydromethanopterin + Glycine + H2O (R09099, EC 2.1.2.1). Catalysed by glycine hydroxymethyltransferase: glyA.
- Chitin <=> N-Acetyl-D-glucosamine. Chitin + H2O <=> N-Acetyl-D-glucosamine + Chitin (R01206, EC 3.2.1.14). Catalysed by chitinase: ACL_1282.
- Chitin <=> Chitobiose. Chitin + H2O <=> Chitobiose + Chitin (R02334, EC 3.2.1.14). Catalysed by chitinase: ACL_1282.
- Chitobiose <=> N-Acetyl-D-glucosamine. Chitobiose + H2O <=> 2 N-Acetyl-D-glucosamine (R00022, EC 3.2.1.52). Catalysed by beta-N-acetylhexosaminidase: ACL_0280; hexosaminidase: ACL_1195.
- alpha-D-Ribose 1-phosphate <=> D-Ribose 5-phosphate (R01057, EC 5.4.2.2, 5.4.2.7). Catalysed by phosphoglucomutase: ACL_0849; phosphopentomutase: deoB (ACL_0680).
- UMP <=> UTP. UTP + H2O <=> UMP + Diphosphate (R00662, EC 3.6.1.-). Catalysed by nucleoside triphosphate pyrophosphatase: maf.
- UMP <=> Uridine. UMP + H2O <=> Uridine + Orthophosphate (R00963, EC 3.1.3.5). Catalysed by 5'/3'-nucleotidase: surE.
- UMP <=> Uracil. UMP + Diphosphate <=> Uracil + 5-Phospho-alpha-D-ribose 1-diphosphate (R00966, EC 2.4.2.9). Catalysed by uracil phosphoribosyltransferase: upp (ACL_0206).
- UMP <=> Uridine. UTP + Uridine <=> UDP + UMP (R00967). Catalysed by uridine kinase: ACL_0381, udk.
- UMP <=> Uridine. GTP + Uridine <=> GDP + UMP (R00968, EC 2.7.1.48). Catalysed by uridine kinase: ACL_0381, udk.
- UMP <=> Uridine. ITP + Uridine <=> IDP + UMP (R00970). Catalysed by uridine kinase: ACL_0381, udk.
- UMP <=> Uridine. dGTP + Uridine <=> dGDP + UMP (R01880). Catalysed by uridine kinase: ACL_0381, udk.
- UMP <=> Uridine. dTTP + Uridine <=> dTDP + UMP (R02097). Catalysed by uridine kinase: ACL_0381, udk.
- UMP <=> Uridine. dCTP + Uridine <=> dCDP + UMP (R02327). Catalysed by uridine kinase: ACL_0381, udk.
- UMP <=> Uridine. dUTP + Uridine <=> dUDP + UMP (R02332). Catalysed by uridine kinase: ACL_0381, udk.
- Thiamin diphosphate <=> Thiamin monophosphate. Thiamin diphosphate + H2O <=> Thiamin monophosphate + Orthophosphate (R00615, EC 3.6.1.-). Catalysed by ribosome biogenesis GTPase / thiamine phosphate phosphatase: ACL_0252.
- Thiamin diphosphate <=> Thiamin triphosphate. Thiamin diphosphate + ADP <=> Thiamin triphosphate + AMP (R11319, EC 2.7.4.3). Catalysed by adenylate kinase: adk.
- Sucrose <=> D-Glucose + D-Fructose. Sucrose + H2O <=> D-Fructose + D-Glucose (R00801, EC 3.2.1.10). Catalysed by oligo-1,6-glucosidase: amyA4.
- Cellobiose <=> D-Glucose. Cellobiose + H2O <=> 2 D-Glucose (R00306, EC 3.2.1.21). Catalysed by beta-glucosidase: ACL_0715, ACL_0730.
- Cellobiose <=> D-Glucose 1-phosphate. Cellobiose + Orthophosphate <=> D-Glucose 1-phosphate + D-Glucose (R00952, EC 2.4.1.20). Catalysed by cellobiose phosphorylase: ACL_0039, ACL_0729, ACL_1061.
- Cellodextrin <=> Cellobiose. Cellodextrin + (n-2) H2O <=> (n-2) D-Glucose + Cellobiose (R02887, EC 3.2.1.21). Catalysed by beta-glucosidase: ACL_0715, ACL_0730.
- beta-D-Glucoside <=> D-Glucose. beta-D-Glucoside + H2O <=> D-Glucose + ROH (R03527, EC 3.2.1.21). Catalysed by beta-glucosidase: ACL_0715, ACL_0730.
- D-Glucuronolactone <=> D-Glucarate. D-Glucuronolactone + NAD+ + 2 H2O <=> D-Glucarate + NADH + H+ (R02957, EC 1.2.1.3). Catalysed by aldehyde dehydrogenase (NAD+): ACL_1329, ACL_1333.
- Indole-3-acetaldehyde <=> Indole-3-acetate. Indole-3-acetaldehyde + NAD+ + H2O <=> Indole-3-acetate + NADH + H+ (R02678, EC 1.2.1.3). Catalysed by aldehyde dehydrogenase (NAD+): ACL_1329, ACL_1333.
- Nicotinate D-ribonucleotide <=> Nicotinate. Nicotinate D-ribonucleotide + Diphosphate + ADP + Orthophosphate <=> Nicotinate + 5-Phospho-alpha-D-ribose 1-diphosphate + ATP + H2O + H+ (R01724, EC 6.3.4.21). Catalysed by nicotinate phosphoribosyltransferase: pncB (ACL_0492).
- Nicotinate D-ribonucleotide <=> Nicotinate D-ribonucleoside. Nicotinate D-ribonucleotide + H2O <=> Nicotinate D-ribonucleoside + Orthophosphate (R03346, EC 3.1.3.5). Catalysed by 5'/3'-nucleotidase: surE.
- Nicotinate D-ribonucleoside <=> Nicotinate. Nicotinate D-ribonucleoside + Orthophosphate <=> Nicotinate + alpha-D-Ribose 1-phosphate + H+ (R02295, EC 2.4.2.1). Catalysed by purine-nucleoside phosphorylase: deoD.
- NAD+ <=> Nicotinamide. NAD+ + Histone N6-acetyl-L-lysine + H2O <=> Nicotinamide + Histone-L-lysine + O-Acetyl-ADP-ribose + H+ (R10633, EC 2.3.1.286). Catalysed by NAD-dependent protein deacetylase/lipoamidase: ACL_0289.
- NAD+ <=> Nicotinamide. NAD+ + Protein N6-acetyl-L-lysine + H2O <=> Nicotinamide + Protein lysine + O-Acetyl-ADP-ribose + H+ (R10634, EC 2.3.1.286). Catalysed by NAD-dependent protein deacetylase/lipoamidase: ACL_0289.
- dGDP <=> dGTP. dGTP + Pyruvate <=> dGDP + Phosphoenolpyruvate (R01858, EC 2.7.1.40). Catalysed by pyruvate kinase: pyk.
- dGDP <=> dGMP. ATP + dGMP <=> ADP + dGDP (R02090, EC 2.7.4.8). Catalysed by guanylate kinase: gmk.
- dCDP <=> dCMP. ATP + dCMP <=> ADP + dCDP (R01665, EC 2.7.4.25). Catalysed by CMP/dCMP kinase: cmk.
- L-Alanine <=> Pyruvate. L-Alanine + NAD+ + H2O <=> Pyruvate + Ammonia + NADH + H+ (R00396, EC 1.4.1.1). Catalysed by alanine dehydrogenase: ald (ACL_1095).
- 2,3-Dihydroxytoluene <=> 2-Hydroxy-6-keto-2,4-heptadienoate. 2,3-Dihydroxytoluene + Oxygen <=> 2-Hydroxy-6-keto-2,4-heptadienoate (R04089, EC 1.13.11.2). Catalysed by catechol 2,3-dioxygenase: ACL_0164.
- Indole <=> L-Tryptophan. L-Serine + Indole <=> L-Tryptophan + H2O (R00674, EC 4.2.1.20). Catalysed by tryptophan synthase beta chain: trpB.
- Thymine <=> Thymidine. Thymidine + Orthophosphate <=> Thymine + 2-Deoxy-D-ribose 1-phosphate (R01570, EC 2.4.2.2). Catalysed by pyrimidine-nucleoside phosphorylase: deoA.
- Thymidine <=> dTMP. ATP + Thymidine <=> ADP + dTMP (R01567, EC 2.7.1.21). Catalysed by thymidine kinase: tdk (ACL_0058).
- dTTP <=> dTMP. dTTP + H2O <=> dTMP + Diphosphate (R11323, EC 3.6.1.-). Catalysed by nucleoside triphosphate pyrophosphatase: maf.
- Thymidine <=> dTMP. dTMP + H2O <=> Thymidine + Orthophosphate (R01569, EC 3.1.3.5). Catalysed by 5'/3'-nucleotidase: surE.
- Biotin <=> Biotinyl-5'-AMP. ATP + Biotin <=> Diphosphate + Biotinyl-5'-AMP (R01074, EC 6.3.4.15). Catalysed by BirA family transcriptional regulator, biotin operon repressor / biotin---[acetyl-CoA-carboxylase] ligase: birA (ACL_0466).
- Biotinyl-5'-AMP <=> Holo-[carboxylase]. Biotinyl-5'-AMP + Apo-[carboxylase] <=> AMP + Holo-[carboxylase] (R05145, EC 6.3.4.15). Catalysed by BirA family transcriptional regulator, biotin operon repressor / biotin---[acetyl-CoA-carboxylase] ligase: birA.
- Starch <=> Dextrin. Starch <=> Dextrin + Maltose (R02112, EC 3.2.1.1, 3.2.1.133). Catalysed by alpha-amylase: amyA1 (ACL_0667); cyclomaltodextrinase / maltogenic alpha-amylase / neopullulanase: ACL_0448, amyA3 (ACL_0657), amyA2 (ACL_0658).
- Cyclomaltodextrin <=> Maltodextrin. Cyclomaltodextrin + H2O <=> Maltodextrin (R03122, EC 3.2.1.54). Catalysed by cyclomaltodextrinase / maltogenic alpha-amylase / neopullulanase: ACL_0448, amyA3, amyA2.
- Maltodextrin <=> Maltose. Maltodextrin + H2O <=> Maltose (R11262, EC 3.2.1.1, 3.2.1.133). Catalysed by alpha-amylase: amyA1; cyclomaltodextrinase / maltogenic alpha-amylase / neopullulanase: ACL_0448, amyA3, amyA2.
- Maltose <=> D-Glucose. Amylose + n D-Glucose <=> n Maltose (R05196, EC 2.4.1.25). Catalysed by 4-alpha-glucanotransferase: malQ.
- Tetrahydrobiopterin <=> 7,8-Dihydrobiopterin. Tetrahydrobiopterin + NADP+ <=> 7,8-Dihydrobiopterin + NADPH + H+ (R11765, EC 1.5.1.3). Catalysed by dihydrofolate reductase: folA.
- Naringenin <=> Naringenin 7-O-beta-D-glucoside. Naringenin 7-O-beta-D-glucoside + H2O <=> Naringenin + beta-D-Glucose (R13081, EC 3.2.1.21). Catalysed by beta-glucosidase: ACL_0715, ACL_0730.
- (S)-4-Hydroxymandelonitrile <=> Dhurrin. Dhurrin + H2O <=> (S)-4-Hydroxymandelonitrile + beta-D-Glucose (R10035, EC 3.2.1.21). Catalysed by beta-glucosidase: ACL_0715, ACL_0730.
- 3-Dehydrosphinganine <=> Oxidized ceramide. 3-Dehydrosphinganine + Acyl-CoA <=> Oxidized ceramide + CoA (R13552, EC 2.3.1.-). Catalysed by bacterial ceramide synthase: ACL_0450.
- N-Acylsphingosine <=> Glucosylceramide. Glucosylceramide + H2O <=> D-Glucose + N-Acylsphingosine (R01498, EC 3.2.1.45). Catalysed by glucosylceramidase: ACL_0726.
- Propanoate <=> Propanoyl phosphate. ATP + Propanoate <=> ADP + Propanoyl phosphate (R01353, EC 2.7.2.1). Catalysed by acetate kinase: ackA.
- D-Tagatose 6-phosphate <=> D-Tagatose 1,6-bisphosphate. D-Tagatose 6-phosphate + ATP <=> D-Tagatose 1,6-bisphosphate + ADP (R03236, EC 2.7.1.11). Catalysed by 6-phosphofructokinase 1: pfk1; ATP-dependent phosphofructokinase / diphosphate-dependent phosphofructokinase: pfk2.
- D-Tagatose 6-phosphate <=> D-Tagatose 1,6-bisphosphate. CTP + D-Tagatose 6-phosphate <=> CDP + D-Tagatose 1,6-bisphosphate (R03237, EC 2.7.1.11). Catalysed by 6-phosphofructokinase 1: pfk1.
- D-Tagatose 6-phosphate <=> D-Tagatose 1,6-bisphosphate. UTP + D-Tagatose 6-phosphate <=> UDP + D-Tagatose 1,6-bisphosphate (R03238, EC 2.7.1.11). Catalysed by 6-phosphofructokinase 1: pfk1.
- D-Tagatose 6-phosphate <=> D-Tagatose 1,6-bisphosphate. ITP + D-Tagatose 6-phosphate <=> IDP + D-Tagatose 1,6-bisphosphate (R03239, EC 2.7.1.11). Catalysed by 6-phosphofructokinase 1: pfk1.
- 4-Aminobutyraldehyde <=> 4-Aminobutanoate. 4-Aminobutyraldehyde + NADP+ + H2O <=> 4-Aminobutanoate + NADPH + H+ (R01986, EC 1.2.1.3). Catalysed by aldehyde dehydrogenase (NAD+): ACL_1329, ACL_1333.
- 4-Aminobutyraldehyde <=> 4-Aminobutanoate. 4-Aminobutyraldehyde + NAD+ + H2O <=> 4-Aminobutanoate + NADH + H+ (R02549, EC 1.2.1.3). Catalysed by aldehyde dehydrogenase (NAD+): ACL_1329, ACL_1333.
- 3,4-Dihydroxymandelaldehyde <=> 3,4-Dihydroxyphenylethyleneglycol. 3,4-Dihydroxyphenylethyleneglycol + NAD+ <=> 3,4-Dihydroxymandelaldehyde + NADH + H+ (R04880, EC 1.1.1.1). Catalysed by acetaldehyde dehydrogenase / alcohol dehydrogenase: ACL_0177.
- 3'-Phosphoadenylyl sulfate <=> Adenylyl sulfate. 3'-Phosphoadenylyl sulfate + H2O <=> Adenylyl sulfate + Orthophosphate (R00508, EC 3.1.3.7). Catalysed by bifunctional oligoribonuclease and PAP phosphatase NrnA: ACL_1405.
- sn-Glycerol 3-phosphate <=> Glycerone phosphate. sn-Glycerol 3-phosphate + NAD+ <=> Glycerone phosphate + NADH + H+ (R00842, EC 1.1.1.94). Catalysed by glycerol-3-phosphate dehydrogenase (NAD(P)+): gpsA (ACL_0873).
- sn-Glycerol 3-phosphate <=> Glycerone phosphate. sn-Glycerol 3-phosphate + NADP+ <=> Glycerone phosphate + NADPH + H+ (R00844, EC 1.1.1.94). Catalysed by glycerol-3-phosphate dehydrogenase (NAD(P)+): gpsA.
- sn-Glycerol 3-phosphate <=> 1-Acyl-sn-glycerol 3-phosphate. Acyl phosphate + sn-Glycerol 3-phosphate <=> 1-Acyl-sn-glycerol 3-phosphate + Orthophosphate (R12241, EC 2.3.1.275). Catalysed by acyl phosphate:glycerol-3-phosphate acyltransferase: ACL_0547.
- Diglucosyldiacylglycerol <=> Glycerophosphoglycoglycerolipid. Phosphatidylglycerol + Diglucosyldiacylglycerol <=> 1,2-Diacyl-sn-glycerol + Glycerophosphoglycoglycerolipid (R05081, EC 2.7.8.20). Catalysed by lipoteichoic acid synthase: ACL_1231.
- 1,2-Diacyl-sn-glycerol <=> 1,2-Diacyl-3-alpha-D-glucosyl-sn-glycerol. UDP-glucose + 1,2-Diacyl-sn-glycerol <=> UDP + 1,2-Diacyl-3-alpha-D-glucosyl-sn-glycerol (R10850, EC 2.4.1.337). Catalysed by 1,2-diacylglycerol 3-alpha-glucosyltransferase: ACL_0487.
- 1,2-Diacyl-3-alpha-D-glucosyl-sn-glycerol <=> alpha-Kojibiosyldiacylglycerol. UDP-glucose + 1,2-Diacyl-3-alpha-D-glucosyl-sn-glycerol <=> UDP + alpha-Kojibiosyldiacylglycerol (R05164, EC 2.4.1.208). Catalysed by 1,2-diacylglycerol-3-alpha-glucose alpha-1,2-glucosyltransferase: rfaG1 (ACL_0533).
- alpha-Kojibiosyldiacylglycerol <=> Glycerophosphoglycoglycerolipid. Phosphatidylglycerol + alpha-Kojibiosyldiacylglycerol <=> 1,2-Diacyl-sn-glycerol + Glycerophosphoglycoglycerolipid (R10849, EC 2.7.8.20). Catalysed by lipoteichoic acid synthase: ACL_1231.
- N-Acetyl-D-glucosamine 6-phosphate <=> N-Acetylmuramic acid 6-phosphate. (R)-Lactate + N-Acetyl-D-glucosamine 6-phosphate <=> N-Acetylmuramic acid 6-phosphate + H2O (R08555, EC 4.2.1.126). Catalysed by N-acetylmuramic acid 6-phosphate etherase: glmS (ACL_0282).
- Globotriaosylceramide <=> Globoside. H2O + Globoside <=> N-Acetyl-D-galactosamine + Globotriaosylceramide (R05963, EC 3.2.1.52). Catalysed by hexosaminidase: ACL_1195.
- GM3 <=> GM2. GM2 + H2O <=> GM3 + N-Acetyl-D-galactosamine (R06004, EC 3.2.1.52). Catalysed by hexosaminidase: ACL_1195.
- CDP-diacylglycerol <=> Phosphatidylglycerophosphate. CDP-diacylglycerol + sn-Glycerol 3-phosphate <=> CMP + Phosphatidylglycerophosphate (R01801, EC 2.7.8.5). Catalysed by CDP-diacylglycerol---glycerol-3-phosphate 3-phosphatidyltransferase: pgsA (ACL_0891).
- Phosphatidylglycerophosphate <=> Phosphatidylglycerol. Phosphatidylglycerophosphate + H2O <=> Phosphatidylglycerol + Orthophosphate (R02029, EC 3.1.3.27). Catalysed by phosphatidylglycerophosphatase: ACL_0900.
- Cardiolipin <=> Phosphatidylglycerol. 2 Phosphatidylglycerol <=> Cardiolipin + Glycerol (R07390, EC 2.7.8.-). Catalysed by cardiolipin synthase A/B: cls (ACL_0025).
- D-Glucose 6-phosphate <=> D-Fructose 6-phosphate (R00771, EC 5.3.1.9). Catalysed by glucose-6-phosphate isomerase: pgi.
- Lactosylceramide sulfate <=> Gangliotriaosylceramide-II3 sulfate. Gangliotriaosylceramide-II3 sulfate + H2O <=> Lactosylceramide sulfate + N-Acetyl-D-galactosamine (R12963, EC 3.2.1.52). Catalysed by hexosaminidase: ACL_1195.
- Glutathione disulfide <=> Glutathione. Hydrogen peroxide + 2 Glutathione <=> Glutathione disulfide + 2 H2O (R00274, EC 1.11.1.9). Catalysed by glutathione peroxidase: ACL_0670, ACL_1420.
- L-Asparagine <=> L-Aspartate. ATP + L-Aspartate + Ammonia <=> AMP + Diphosphate + L-Asparagine (R00483, EC 6.3.1.1). Catalysed by aspartate--ammonia ligase: asnA (ACL_1228).
- ITP <=> IMP. ITP + H2O <=> IMP + Diphosphate (R00720, EC 3.6.1.66). Catalysed by XTP/dITP diphosphohydrolase: ACL_0869.
- Ethanol <=> Acetaldehyde. Ethanol + NAD+ <=> Acetaldehyde + NADH + H+ (R00754, EC 1.1.1.1). Catalysed by acetaldehyde dehydrogenase / alcohol dehydrogenase: ACL_0177.
- D-Ribose <=> D-Ribose 5-phosphate. ATP + D-Ribose <=> ADP + D-Ribose 5-phosphate (R01051, EC 2.7.1.15). Catalysed by ribokinase: rbsK (ACL_1374).
- Butanal <=> Butanoyl-CoA. Butanal + CoA + NAD+ <=> Butanoyl-CoA + NADH + H+ (R01172, EC 1.2.1.10). Catalysed by acetaldehyde dehydrogenase / alcohol dehydrogenase: ACL_0177.
- Deoxycytidine <=> dCMP. dCMP + H2O <=> Deoxycytidine + Orthophosphate (R01664, EC 3.1.3.5). Catalysed by 5'/3'-nucleotidase: surE.
- (R)-S-Lactoylglutathione <=> (R)-Lactate. (R)-S-Lactoylglutathione + H2O <=> Glutathione + (R)-Lactate (R01736, EC 3.1.2.6). Catalysed by hydroxyacylglutathione hydrolase: ACL_0851, ACL_0960.
- Imidazole-4-acetaldehyde <=> Imidazole-4-acetate. Imidazole-4-acetaldehyde + NAD+ + H2O <=> Imidazole-4-acetate + NADH + H+ (R04065, EC 1.2.1.3). Catalysed by aldehyde dehydrogenase (NAD+): ACL_1329, ACL_1333.
- (S)-Lactaldehyde <=> Methylglyoxal. (S)-Lactaldehyde + NADP+ <=> Methylglyoxal + NADPH + H+ (R02260, EC 1.1.1.283). Catalysed by methylglyoxal/glyoxal reductase: ACL_0378.
- Nicotinamide-beta-riboside <=> Nicotinamide. Nicotinamide-beta-riboside + Orthophosphate <=> Nicotinamide + alpha-D-Ribose 1-phosphate (R02294, EC 2.4.2.1). Catalysed by purine-nucleoside phosphorylase: deoD.
- Nicotinamide-beta-riboside <=> Nicotinamide D-ribonucleotide. Nicotinamide D-ribonucleotide + H2O <=> Nicotinamide-beta-riboside + Orthophosphate (R02323, EC 3.1.3.5). Catalysed by 5'/3'-nucleotidase: surE.
- Nicotinamide D-ribonucleotide <=> NAD+. ATP + Nicotinamide D-ribonucleotide <=> Diphosphate + NAD+ (R00137, EC 2.7.7.18). Catalysed by nicotinate-nucleotide adenylyltransferase: nadD.
- Nicotinamide D-ribonucleotide <=> Nicotinate D-ribonucleotide. Nicotinamide D-ribonucleotide + H2O <=> Nicotinate D-ribonucleotide + Ammonia (R02322, EC 3.5.1.42). Catalysed by nicotinamide-nucleotide amidase: ACL_0192.
- Deoxycytidine <=> Deoxyuridine. Deoxycytidine + H2O <=> Deoxyuridine + Ammonia (R02485, EC 3.5.4.5). Catalysed by cytidine deaminase: cdd.
- Deoxyuridine <=> dUMP. ATP + Deoxyuridine <=> ADP + dUMP (R02099, EC 2.7.1.21). Catalysed by thymidine kinase: tdk.
- Deoxyuridine <=> dUMP. dUMP + H2O <=> Deoxyuridine + Orthophosphate (R02102, EC 3.1.3.5). Catalysed by 5'/3'-nucleotidase: surE.
- Deoxyuridine <=> Uracil. Deoxyuridine + Orthophosphate <=> Uracil + 2-Deoxy-D-ribose 1-phosphate (R02484, EC 2.4.2.2, 2.4.2.1). Catalysed by pyrimidine-nucleoside phosphorylase: deoA; purine-nucleoside phosphorylase: deoD.
- beta-D-Fructose 6-phosphate <=> alpha-D-Glucose 6-phosphate. alpha-D-Glucose 6-phosphate <=> beta-D-Fructose 6-phosphate (R02740, EC 5.3.1.9). Catalysed by glucose-6-phosphate isomerase: pgi.
- 2-Deoxy-D-ribose 1-phosphate <=> 2-Deoxy-D-ribose 5-phosphate (R02749, EC 5.4.2.7). Catalysed by phosphopentomutase: deoB.
- 2-Deoxy-D-ribose 5-phosphate <=> D-Glyceraldehyde 3-phosphate. 2-Deoxy-D-ribose 5-phosphate <=> D-Glyceraldehyde 3-phosphate + Acetaldehyde (R01066, EC 4.1.2.4). Catalysed by deoxyribose-phosphate aldolase: deoC (ACL_0699).
- 2-Deoxy-D-ribose 5-phosphate <=> Deoxyribose. 2-Deoxy-D-ribose 5-phosphate + ADP <=> Deoxyribose + ATP (R02750, EC 2.7.1.15). Catalysed by ribokinase: rbsK.
- 3-Oxoacyl-[acyl-carrier protein] <=> (3R)-3-Hydroxyacyl-[acyl-carrier protein]. (3R)-3-Hydroxyacyl-[acyl-carrier protein] + NADP+ <=> 3-Oxoacyl-[acyl-carrier protein] + NADPH + H+ (R02767, EC 1.1.1.100). Catalysed by 3-oxoacyl-[acyl-carrier protein] reductase: fabG1, fabG2.
- (3R)-3-Hydroxyacyl-[acyl-carrier protein] <=> trans-2,3-Dehydroacyl-[acyl-carrier protein]. (3R)-3-Hydroxyacyl-[acyl-carrier protein] <=> trans-2,3-Dehydroacyl-[acyl-carrier protein] + H2O (R10208, EC 4.2.1.59). Catalysed by 3-hydroxyacyl-[acyl-carrier-protein] dehydratase: fabZ.
- XTP <=> Xanthosine 5'-phosphate. XTP + H2O <=> Xanthosine 5'-phosphate + Diphosphate (R02720, EC 3.6.1.66). Catalysed by XTP/dITP diphosphohydrolase: ACL_0869.
- Pantetheine <=> Pantetheine 4'-phosphate. ATP + Pantetheine <=> ADP + Pantetheine 4'-phosphate (R02971, EC 2.7.1.33). Catalysed by type III pantothenate kinase: ACL_0850.
- 3-Mercaptolactate <=> Mercaptopyruvate. 3-Mercaptolactate + NAD+ <=> Mercaptopyruvate + NADH + H+ (R03104, EC 1.1.1.27). Catalysed by L-lactate dehydrogenase: ldh.
- 4-Trimethylammoniobutanal <=> 4-Trimethylammoniobutanoate. 4-Trimethylammoniobutanal + NAD+ + H2O <=> 4-Trimethylammoniobutanoate + NADH + H+ (R03283, EC 1.2.1.3). Catalysed by aldehyde dehydrogenase (NAD+): ACL_1329, ACL_1333.
- 2',3'-Cyclic AMP <=> 3'-AMP. 2',3'-Cyclic AMP + H2O <=> 3'-AMP (R03537, EC 3.1.4.16). Catalysed by 2',3'-cyclic-nucleotide 2'-phosphodiesterase: ACL_0885.
- 3'-AMP <=> Adenosine. 3'-AMP + H2O <=> Adenosine + Orthophosphate (R01562, EC 3.1.3.6). Catalysed by 5'/3'-nucleotidase: surE.
- 2',3'-Cyclic UMP <=> 3'-UMP. 2',3'-Cyclic UMP + H2O <=> 3'-UMP (R03538, EC 3.1.4.16). Catalysed by 2',3'-cyclic-nucleotide 2'-phosphodiesterase: ACL_0885.
- 3'-UMP <=> Uridine. 3'-UMP + H2O <=> Uridine + Orthophosphate (R01877, EC 3.1.3.6). Catalysed by 5'/3'-nucleotidase: surE.
- Carbamate <=> Carbamoyl phosphate. ATP + Carbamate <=> ADP + Carbamoyl phosphate (R01395, EC 6.3.5.5). Catalysed by carbamoyl-phosphate synthase large subunit: ACL_1048.
- D-Allose <=> D-Allose 6-phosphate. ATP + D-Allose <=> ADP + D-Allose 6-phosphate (R03576, EC 2.7.1.55). Catalysed by allose kinase: ACL_0532.
- D-Allose 6-phosphate <=> D-Allulose 6-phosphate (R09030, EC 5.3.1.6). Catalysed by ribose 5-phosphate isomerase B: ACL_0205.
- L-Selenocysteine <=> L-Alanine + Hydrogen selenide. L-Selenocysteine + Reduced acceptor <=> Hydrogen selenide + L-Alanine + Acceptor (R03599, EC 4.4.1.16). Catalysed by cysteine desulfurase / selenocysteine lyase: sufS (ACL_1215).
- Glutaminyl-tRNA <=> L-Glutamine. ATP + L-Glutamine + tRNA(Gln) <=> AMP + Diphosphate + Glutaminyl-tRNA (R03652, EC 6.1.1.18). Catalysed by glutaminyl-tRNA synthetase: glnS (ACL_1352).
- 2',3'-Cyclic CMP <=> 3'-CMP. 2',3'-Cyclic CMP + H2O <=> 3'-CMP (R03929, EC 3.1.4.16). Catalysed by 2',3'-cyclic-nucleotide 2'-phosphodiesterase: ACL_0885.
- 3'-CMP <=> Cytidine. 3'-CMP + H2O <=> Cytidine + Orthophosphate (R02370, EC 3.1.3.6). Catalysed by 5'/3'-nucleotidase: surE.
- Globoside <=> alpha-D-Galactosyl-(1->4)-beta-D-galactosyl-(1->4)-beta-D-glucosyl-(1<->1)-ceramide. alpha-D-Galactosyl-(1->4)-beta-D-galactosyl-(1->4)-beta-D-glucosyl-(1<->1)-ceramide + N-Acetyl-D-galactosamine <=> Globoside + H2O (R04184, EC 3.2.1.52). Catalysed by hexosaminidase: ACL_1195.
- N-Acetyl-D-galactosaminyl-(N-acetylneuraminyl)-D-galactosyl-D-glucosylceramide <=> GM3. N-Acetyl-D-galactosaminyl-(N-acetylneuraminyl)-D-galactosyl-D-glucosylceramide + H2O <=> GM3 + N-Acetyl-D-galactosamine (R04586, EC 3.2.1.52). Catalysed by hexosaminidase: ACL_1195.
- 5-Hydroxyindoleacetaldehyde <=> 5-Hydroxyindoleacetate. 5-Hydroxyindoleacetaldehyde + NAD+ + H2O <=> 5-Hydroxyindoleacetate + H+ + NADH (R04903, EC 1.2.1.3). Catalysed by aldehyde dehydrogenase (NAD+): ACL_1329, ACL_1333.
- L-Selenomethionine <=> Selenomethionyl-tRNA(Met). ATP + L-Selenomethionine + tRNA(Met) <=> AMP + Diphosphate + Selenomethionyl-tRNA(Met) (R04773, EC 6.1.1.10). Catalysed by methionyl-tRNA synthetase: metG (ACL_0132).
- GA2 <=> Lactosylceramide. GA2 + H2O <=> Lactosylceramide + N-Acetyl-D-galactosamine (R03492, EC 3.2.1.52). Catalysed by hexosaminidase: ACL_1195.
- 2',3'-Cyclic GMP <=> Guanosine 3'-phosphate. 2',3'-Cyclic GMP + H2O <=> Guanosine 3'-phosphate (R05135, EC 3.1.4.16). Catalysed by 2',3'-cyclic-nucleotide 2'-phosphodiesterase: ACL_0885.
- Guanosine 3'-phosphate <=> Guanosine. Guanosine 3'-phosphate + H2O <=> Guanosine + Orthophosphate (R02148, EC 3.1.3.6). Catalysed by 5'/3'-nucleotidase: surE.
- trans-3-Chloroacrylic acid <=> trans-3-Chloroallyl aldehyde. trans-3-Chloroallyl aldehyde + H2O <=> trans-3-Chloroacrylic acid + 2 H+ (R05237, EC 1.2.1.3). Catalysed by aldehyde dehydrogenase (NAD+): ACL_1329, ACL_1333.
- trans-3-Chloroallyl aldehyde <=> trans-3-Chloro-2-propene-1-ol. trans-3-Chloro-2-propene-1-ol + NAD+ <=> trans-3-Chloroallyl aldehyde + NADH + H+ (R05233, EC 1.1.1.1). Catalysed by acetaldehyde dehydrogenase / alcohol dehydrogenase: ACL_0177.
- cis-3-Chloroacrylic acid <=> cis-3-Chloroallyl aldehyde. cis-3-Chloroallyl aldehyde + H2O <=> cis-3-Chloroacrylic acid + 2 H+ (R05238, EC 1.2.1.3). Catalysed by aldehyde dehydrogenase (NAD+): ACL_1329, ACL_1333.
- cis-3-Chloroallyl aldehyde <=> cis-3-Chloro-2-propene-1-ol. cis-3-Chloro-2-propene-1-ol + NAD+ <=> cis-3-Chloroallyl aldehyde + NADH + H+ (R05234, EC 1.1.1.1). Catalysed by acetaldehyde dehydrogenase / alcohol dehydrogenase: ACL_0177.
- Chloroacetic acid <=> Chloroacetaldehyde. Chloroacetaldehyde + NAD+ + H2O <=> Chloroacetic acid + NADH + H+ (R05286, EC 1.2.1.3). Catalysed by aldehyde dehydrogenase (NAD+): ACL_1329, ACL_1333.
- Chloroacetic acid <=> Glycolate. Chloroacetic acid + H2O <=> Glycolate + Hydrochloric acid (R05287, EC 3.8.1.2). Catalysed by 2-haloacid dehalogenase: ACL_0922.
- 4-Chlorocatechol <=> 5-Chloro-2-hydroxymuconic semialdehyde. 4-Chlorocatechol + Oxygen <=> 5-Chloro-2-hydroxymuconic semialdehyde (R05406, EC 1.13.11.2). Catalysed by catechol 2,3-dioxygenase: ACL_0164.
- (R)-Lipoate <=> Lipoyl-AMP. ATP + (R)-Lipoate <=> Diphosphate + Lipoyl-AMP (R07770, EC 6.3.1.20). Catalysed by lipoate---protein ligase: lplA1, lplA2.
- Linamarin <=> Acetone cyanohydrin. Linamarin + H2O <=> Acetone cyanohydrin + beta-D-Glucose (R10040, EC 3.2.1.21). Catalysed by beta-glucosidase: ACL_0715, ACL_0730.
- (S)-2-Aminobutanoate <=> 2-Oxobutanoate. (S)-2-Aminobutanoate + 2-Oxoglutarate <=> 2-Oxobutanoate + L-Glutamate (R10991, EC 2.6.1.42). Catalysed by branched-chain amino acid aminotransferase: ilvE.
- (R)-Lipoate <=> Enzyme N6-(lipoyl)lysine. ATP + (R)-Lipoate + [Lipoyl-carrier protein]-L-lysine <=> Protein N6-(lipoyl)lysine + AMP + Diphosphate (R11143, EC 6.3.1.20). Catalysed by lipoate---protein ligase: lplA1, lplA2.
- Isomaltose <=> D-Glucose. Isomaltose + H2O <=> alpha-D-Glucose + D-Glucose (R01718, EC 3.2.1.10). Catalysed by oligo-1,6-glucosidase: amyA4.
- Acyl-[acyl-carrier protein] <=> Acyl phosphate. Acyl-[acyl-carrier protein] + Orthophosphate <=> Acyl phosphate + Acyl-carrier protein (R12240, EC 2.3.1.274). Catalysed by phosphate acyltransferase: plsX (ACL_0227).
- (R)-Lipoate <=> Lipoylprotein. ATP + (R)-Lipoate + Glycine cleavage system H <=> Lipoylprotein + AMP + Diphosphate (R12433, EC 6.3.1.20). Catalysed by lipoate---protein ligase: lplA1, lplA2.
- Dihydrolipoate <=> Dihydrolipoyl-AMP. ATP + Dihydrolipoate <=> Dihydrolipoyl-AMP + Diphosphate (R12434). Catalysed by lipoate---protein ligase: lplA1, lplA2.
- Daidzin <=> Daidzein. Daidzin + H2O <=> Daidzein + beta-D-Glucose (R13051, EC 3.2.1.21). Catalysed by beta-glucosidase: ACL_0715, ACL_0730.
- Acyl-[acyl-carrier protein] + Malonyl-[acyl-carrier protein] <=> 3-Oxoacyl-[acyl-carrier protein] + CO2 + Acyl-carrier protein (R02768, EC 2.3.1.179). Catalysed by 3-oxoacyl-[acyl-carrier-protein] synthase II: fabB.

## Other genes on the map
- atpB (ACL_0988): F-type H+-transporting ATPase a chain [K02108]
- atpF (ACL_0986): F-type H+-transporting ATPase b chain [K02109]
- atpE (ACL_0987): F-type H+-transporting ATPase c chain [K02110]
- atpA (ACL_0984): F-type H+-transporting ATPase alpha chain [K02111; EC 7.1.2.2, 7.2.2.1]
- atpD (ACL_0982): F-type H+-transporting ATPase beta chain [K02112; EC 7.1.2.2, 7.2.2.1]
- atpH (ACL_0985): F-type H+-transporting ATPase delta chain [K02113]
- atpC (ACL_0981): F-type H+-transporting ATPase epsilon chain [K02114]
- atpG (ACL_0983): F-type H+-transporting ATPase gamma chain [K02115]
- ntpA1 (ACL_0973): V-type H+-transporting ATPase subunit A [K02117; EC 7.1.2.2, 7.2.2.1]
- ntpA2 (ACL_1169): V-type H+-transporting ATPase, subunit A [K02117; EC 7.1.2.2, 7.2.2.1]
- ntpB1 (ACL_0972): V-type H+-transporting ATPase subunit B [K02118]
- ntpB2 (ACL_1168): V-type H+-transporting ATPase, subunit B [K02118]
- ntpC (ACL_1174): V-type H+-transporting ATPase, subunit C [K02119]
- ntpD1 (ACL_0971): V-type H+-transporting ATPase subunit D [K02120]
- ntpD2 (ACL_1167): V-type H+-transporting ATPase, subunit D [K02120]
- ACL_0976: V-type H+-transporting ATPase subunit E, putative [K02121]
- ntpI1 (ACL_0978): V-type H+-transporting ATPase subunit I [K02123]
- ntpI2 (ACL_1173): V-type H+-transporting ATPase, subunit I [K02123]
- ntpK (ACL_0977): V-type H+-transporting ATPase subunit K [K02124]
- ACL_1172: integral membrane protein [K02124]
- ACL_0284: glucosamine-6-phosphate deaminase [K02564; EC 3.5.99.6]

This pathway is Metabolic pathways - Acholeplasma laidlawii.
KEGG pathway acl01100

## Modules complete in this genome
- Lysine biosynthesis, DAP dehydrogenase pathway, aspartate => lysine (M00526)
- C10-C20 isoprenoid biosynthesis, bacteria (M00364)
- C1-unit interconversion, prokaryotes (M00140)
- Glycolysis, core module involving three-carbon compounds (M00002)
- PRPP biosynthesis, ribose-5P => PRPP (M00005)
- Pentose phosphate pathway, oxidative phase, glucose-6P => ribulose-5P (M00006)
- Glycine cleavage system (M00621)
- F-type ATPase, prokaryotes and chloroplasts (M00157)
- Phosphate acetyltransferase-acetate kinase pathway, acetyl-CoA => acetate (M00579)
- Fatty acid biosynthesis, initiation (M00082)
- Fatty acid biosynthesis, elongation (M00083)
- Pyruvate oxidation, pyruvate => acetyl-CoA (M00307)
- Glycogen degradation, glycogen => glucose-6P (M00855)
- Glycogen biosynthesis, glucose-1P => glycogen/starch (M00854)
- UDP-L-FucNAc biosynthesis, UDP-GlcNAc => UDP-L-FucNAc (M00923)

## Related pathways
- Glycolysis / Gluconeogenesis; Citrate cycle (TCA cycle); Pentose phosphate pathway; Pentose and glucuronate interconversions; Fructose and mannose metabolism; Galactose metabolism; Fatty acid biosynthesis; Fatty acid degradation; Ubiquinone and other terpenoid-quinone biosynthesis; Oxidative phosphorylation; Arginine biosynthesis; Purine metabolism; Pyrimidine metabolism; Alanine, aspartate and glutamate metabolism; Glycine, serine and threonine metabolism; Monobactam biosynthesis; Cysteine and methionine metabolism; Valine, leucine and isoleucine degradation; Valine, leucine and isoleucine biosynthesis; Lysine biosynthesis; Lysine degradation; Arginine and proline metabolism; Chlorocyclohexane and chlorobenzene degradation; Benzoate degradation; Tryptophan metabolism; Phenylalanine, tyrosine and tryptophan biosynthesis; Taurine and hypotaurine metabolism; Selenocompound metabolism; Cyanoamino acid metabolism; Glutathione metabolism; Starch and sucrose metabolism; Other glycan degradation; Amino sugar and nucleotide sugar metabolism; O-Antigen nucleotide sugar biosynthesis; Peptidoglycan biosynthesis; Teichoic acid biosynthesis; Glycerolipid metabolism; Glycerophospholipid metabolism; Sphingolipid metabolism; Pyruvate metabolism; Xylene degradation; Chloroalkane and chloroalkene degradation; Naphthalene degradation; Glyoxylate and dicarboxylate metabolism; Propanoate metabolism; Butanoate metabolism; One carbon pool by folate; Methane metabolism; Carbon fixation by Calvin cycle; Other carbon fixation pathways; Thiamine metabolism; Riboflavin metabolism; Nicotinate and nicotinamide metabolism; Pantothenate and CoA biosynthesis; Biotin metabolism; Lipoic acid metabolism; Folate biosynthesis; Porphyrin metabolism; Terpenoid backbone biosynthesis; Carotenoid biosynthesis; Degradation of flavonoids; Biosynthesis of various plant secondary metabolites
